A KEGG organism pathway
Organism: Flavobacterium sp. SLB02 (Prokaryotes > Bacteria > Bacteroidota > Flavobacterium)
Projected from a reference pathway through KEGG orthologs, so not all of it need apply to this organism.
Only part of this genome's gene assignments is listed here.

## Genes
  ligA (GIY83_11420): DNA ligase (NAD+) [K01972; EC 6.5.1.2]
  polA (GIY83_16790): DNA polymerase I [K02335; EC 2.7.7.7]
  uvrA (GIY83_03510): excinuclease ABC subunit A [K03701]
  uvrA (GIY83_12805): excinuclease ABC subunit A [K03701]
  uvrB (GIY83_14145): excinuclease ABC subunit B [K03702]
  uvrC (GIY83_21270): excinuclease ABC subunit C [K03703]
  mfd (GIY83_18930): transcription-repair coupling factor (superfamily II helicase) [K03723; EC 5.6.2.4]

This pathway is Nucleotide excision repair - Flavobacterium sp. SLB02.
KEGG pathway flz03420
Class: Genetic Information Processing > Replication and repair

Nucleotide excision repair (NER) is a mechanism to recognize and repair bulky DNA damage caused by compounds, environmental carcinogens, and exposure to UV-light. In humans hereditary defects in the NER pathway are linked to at least three diseases: xeroderma pigmentosum (XP), Cockayne syndrome (CS), and trichothiodystrophy (TTD). The repair of damaged DNA involves at least 30 polypeptides within two different sub-pathways of NER known as transcription-coupled repair (TCR-NER) and global genome repair (GGR-NER). TCR refers to the expedited repair of lesions located in the actively transcribed strand of genes by RNA polymerase II (RNAP II). In GGR-NER the first step of damage recognition involves XPC-hHR23B complex together with XPE complex (in prokaryotes, uvrAB complex). The following steps of GGR-NER and TCR-NER are similar.
